One subsystem of Model Exported from COBRA Toolbox (emilpaulitz/PCM), a genome-scale metabolic model of an organism or community that the file does not name: 9 reactions and 4 genes.

1. pyruvate:pyruvate acetaldehydetransferase (decarboxylating);, EC 2.2.1.6
   2 Pyruvate + H+, proton + 1.04329 prot_G00671 => 2-Acetolactate + CO2, carbon dioxide  (chloroplast)
   Genes: ATN13_3G44290
   Rhea 25249, 25250; KEGG R00006; MetaNetX MNXR146819

2. 2,3-Dihydroxy-3-methylbutanoate:NADP+ oxidoreductase (isomerizing), EC 1.1.1.86
   NADPH + H+, proton + 2-Acetolactate + 10.5407 prot_G00750 => NADP+ + (R)-2,3-dihydroxy-3-methylbutanoate  (chloroplast)
   Genes: ATN13_3G53950
   Rhea 22068, 22069; KEGG R03051; MetaNetX MNXR173045

3. 2,3-Dihydroxy-3-methylbutanoate:NADP+ oxidoreductase (isomerizing) (reversible), EC 1.1.1.86
   NADP+ + (R)-2,3-dihydroxy-3-methylbutanoate + 3.27932 prot_G00750 => NADPH + H+, proton + 2-Acetolactate  (chloroplast)
   Genes: ATN13_3G53950
   Rhea 22068, 22069; KEGG R03051; MetaNetX MNXR173045

4. (R)-2,3-dihydroxy-3-methylbutanoate:NADP+ oxidoreductase (isomerizing) (reversible), EC 1.1.1.86
   NADPH + H+, proton + 2-Acetolactate + 10.5407 prot_G00750 => NADP+ + (R)-2,3-dihydroxy-3-methylbutanoate  (chloroplast)
   Genes: ATN13_3G53950
   Rhea 22068, 22069; KEGG R04439; MetaNetX MNXR173045

5. (R)-2,3-dihydroxy-3-methylbutanoate:NADP+ oxidoreductase (isomerizing), EC 1.1.1.86
   NADP+ + (R)-2,3-dihydroxy-3-methylbutanoate + 3.27932 prot_G00750 => NADPH + H+, proton + 2-Acetolactate  (chloroplast)
   Genes: ATN13_3G53950
   Rhea 22068, 22069; KEGG R04439; MetaNetX MNXR173045

6. (R)-2,3-Dihydroxy-3-methylbutanoate hydro-lyase, EC 4.2.1.9
   (R)-2,3-dihydroxy-3-methylbutanoate + 0.599089 prot_G00893 => H2O, water + 3-Methyl-2-oxobutanoate  (chloroplast)
   Genes: ATN13_3G33200
   Rhea 20936, 20937; KEGG R04441; MetaNetX MNXR97358

7. (R)-2,3-Dihydroxy-3-methylbutanoate hydro-lyase (reversible), EC 4.2.1.9
   H2O, water + 3-Methyl-2-oxobutanoate + 0.599089 prot_G00893 => (R)-2,3-dihydroxy-3-methylbutanoate  (chloroplast)
   Genes: ATN13_3G33200
   Rhea 20936, 20937; KEGG R04441; MetaNetX MNXR97358

8. L-Valine:2-oxoglutarate aminotransferase (reversible), EC 2.6.1.42
   Glutamate + 3-Methyl-2-oxobutanoate + 0.0598643 prot_G00907 => alpha-Ketoglutarate, 2-Oxoglutarate + L-Valine  (chloroplast)
   Genes: ATN13_3G45390
   Rhea 24813, 24814; KEGG R01214; MetaNetX MNXR96230

9. L-Valine:2-oxoglutarate aminotransferase, EC 2.6.1.42
   alpha-Ketoglutarate, 2-Oxoglutarate + L-Valine + 0.0846861 prot_G00907 => Glutamate + 3-Methyl-2-oxobutanoate  (chloroplast)
   Genes: ATN13_3G45390
   Rhea 24813, 24814; KEGG R01214; MetaNetX MNXR96230

Genes: ATN13_3G44290, ATN13_3G45390, ATN13_3G53950, ATN13_3G33200

Subsystem: MetaCyc:L-valine biosynthesis